L_lactis_3A (DriesClose/Validation-PaRMMoSaHN): pyrimidine deoxyribonucleotides dephosphorylation
Organism: an organism or community that the file does not name
15 reactions and 1 gene.

1. NAD+ phosphohydrolase (rxn00076_c0), EC 3.6.1.23, 3.6.1.9, 3.6.1.19
   H2O + NAD => 2 H+ + AMP + Nicotinamide ribonucleotide  (cytosol)
   Genes: EABAIN_01070

2. FAD nucleotidohydrolase (rxn00121_c0), EC 3.6.1.23, 3.6.1.9, 3.6.1.19
   H2O + FAD => 2 H+ + AMP + FMN  (cytosol)
   Genes: EABAIN_01070

3. UDP-glucose glucophosphohydrolase (rxn00212_c0), EC 3.6.1.23, 3.6.1.9, 3.6.1.19
   H2O + UDP-glucose => 2 H+ + UMP + Glucose-1-phosphate  (cytosol)
   Genes: EABAIN_01070

4. GTP diphosphohydrolase (diphosphate-forming) (rxn00301_c0), EC 3.6.1.23, 3.6.1.9, 3.6.1.19
   H2O + GTP => PPi + 2 H+ + GMP  (cytosol)
   Genes: EABAIN_01070

5. 3'-phosphoadenylyl-sulfate sulfohydrolase (rxn00359_c0), EC 3.6.1.23, 3.6.1.9, 3.6.1.19
   H2O + 3-phosphoadenylylsulfate => 2 H+ + Adenosine 3-5-bisphosphate + Sulfate  (cytosol)
   Genes: EABAIN_01070

6. Uridine triphosphate pyrophosphohydrolase (rxn00463_c0), EC 3.6.1.23, 3.6.1.9, 3.6.1.19
   H2O + UTP => PPi + 2 H+ + UMP  (cytosol)
   Genes: EABAIN_01070

7. Inosine 5'-triphosphate pyrophosphohydrolase (rxn00514_c0), EC 3.6.1.23, 3.6.1.9, 3.6.1.19
   H2O + ITP => PPi + 2 H+ + IMP  (cytosol)
   Genes: EABAIN_01070

8. 2'-Deoxyguanosine 5'-triphosphate diphosphohydrolase (rxn01351_c0), EC 3.6.1.23, 3.6.1.9, 3.6.1.19
   H2O + dGTP => PPi + 2 H+ + dGMP  (cytosol)
   Genes: EABAIN_01070

9. dUTP nucleotidohydrolase (rxn01519_c0), EC 3.6.1.23, 3.6.1.9, 3.6.1.19
   H2O + dUTP => PPi + 2 H+ + dUMP  (cytosol)
   Genes: EABAIN_01070

10. XTP pyrophosphohydrolase (rxn01962_c0), EC 3.6.1.23, 3.6.1.9, 3.6.1.19
   H2O + XTP => PPi + 2 H+ + XMP  (cytosol)
   Genes: EABAIN_01070

11. Deamino-NAD+ nucleotidohydrolase (rxn02154_c0), EC 3.6.1.23, 3.6.1.9, 3.6.1.19
   H2O + Deamido-NAD => 2 H+ + AMP + Nicotinate ribonucleotide  (cytosol)
   Genes: EABAIN_01070

12. Dephospho-CoA nucleotidohydrolase (rxn02176_c0), EC 3.6.1.23, 3.6.1.9, 3.6.1.19
   H2O + Dephospho-CoA => 2 H+ + AMP + Phosphopantetheine  (cytosol)
   Genes: EABAIN_01070

13. 2'-Deoxyinosine-5'-triphosphate pyrophosphohydrolase (rxn02518_c0), EC 3.6.1.23, 3.6.1.9, 3.6.1.19
   H2O + dITP => PPi + 2 H+ + dIMP  (cytosol)
   Genes: EABAIN_01070

14. Dinucleotide nucleotidohydrolase (rxn05763_c0), EC 3.6.1.23, 3.6.1.9, 3.6.1.19
   H2O + Dinucleotide => 2 Mononucleotide  (cytosol)
   Genes: EABAIN_01070

15. inosine triphosphate pyrophosphatase (rxn11771_c0), EC 3.6.1.23, 3.6.1.9, 3.6.1.19
   H2O + 6-Thioinosine-5'-triphosphate => PPi + H+ + 6-Thioinosine 5'-monophosphate  (cytosol)
   Genes: EABAIN_01070